1054460.4 (emmamglass/ProbioticsAndWomensHealth): Terpenoid backbone biosynthesis
Organism: Streptococcus pseudopneumoniae IS7493
11 reactions and 7 genes.
The model file names no subsystems; reactions are grouped by the subsystem or pathway that their identifiers have in BiGG, VMH, KEGG or MetaCyc, so a group may be only a fragment of its pathway.
Identifiers like sth:STH1670 are KEGG genes, often of other species, which seem to stand in for this genome's matching genes.

1. (E)-4-hydroxy-3-methylbut-2-en-1-yl diphosphate reductase, EC 1.17.1.2
   1-Hydroxy-2-methyl-2-butenyl 4-diphosphate + NADH + H+ -> DMAPP + H2O + NAD  (cytosol)
   Genes: sth:STH1670

2. (2E,6E)-farnesyl diphosphate synthetase, EC 2.5.1.1
   Isopentenyldiphosphate + DMAPP -> PPi + H+ + Geranyldiphosphate  (cytosol)
   Genes: std:SPPN_05850

3. (2E,6E)-farnesyl diphosphate synthase, EC 2.5.1.10
   Geranyldiphosphate + Isopentenyldiphosphate -> Farnesyldiphosphate + PPi + H+  (cytosol)
   Genes: std:SPPN_05850

4. Trans,Trans-Farnesyl-Diphosphate:Isopentenyl-Diphosphate Farnesyltranstransferase, EC 2.5.1.29
   Isopentenyldiphosphate + Farnesyldiphosphate -> Geranylgeranyl diphosphate + PPi + H+  (cytosol)
   Genes: std:SPPN_05850

5. Isopentenylpyrophosphate Isomerase, EC 5.3.3.2
   Isopentenyldiphosphate <-> DMAPP  (cytosol)
   Genes: std:SPPN_02300

6. (E)-4-hydroxy-3-methylbut-2-en-1-yl diphosphate reductase, EC 1.17.1.2
   NADPH + H+ + 1-Hydroxy-2-methyl-2-butenyl 4-diphosphate -> H2O + NADP + Isopentenyldiphosphate  (cytosol)
   Genes: sth:STH1670

7. Di-Trans,Poly-Cis-Decaprenyl-Diphosphate:Isopentenyl-Diphosphate, EC 2.5.1.31
   7 Isopentenyldiphosphate + trans,trans,cis-Geranylgeranyl diphosphate -> 7 PPi + 7 H+ + Bactoprenyl diphosphate  (cytosol)
   Genes: std:SPPN_01995

8. Hydroxymethylglutaryl-Coa Reductase, EC 1.1.1.88
   Mevalonic acid + 2 NAD + CoA <-> 2 NADH + 2 H+ + HMG-CoA  (cytosol)
   Genes: std:SPPN_09210

9. ATP:(R)-mevalonate 5-phosphotransferase, EC 2.7.1.36
   ATP + Mevalonic acid <-> 5-phosphomevalonate + ADP + H+  (cytosol)

10. Atp:(R)-5-Phosphomevalonate Phosphotransferase, EC 2.7.4.2
   5-phosphomevalonate + ATP + H+ <-> 5-diphosphomevalonate + ADP  (cytosol)
   Genes: std:SPPN_02305

11. Atp:(R)-5-Diphosphomevalonate Carboxy-Lyase (Adding Atp; Isopentenyl-Diphosphate-Forming), EC 4.1.1.33
   5-diphosphomevalonate + ATP -> Isopentenyldiphosphate + ADP + Phosphate + CO2  (cytosol)
   Genes: std:SPPN_02310

Genes: std:SPPN_01995, sth:STH1670, std:SPPN_05850, std:SPPN_09210, std:SPPN_02305, std:SPPN_02310, std:SPPN_02300